Leptolyngbya_sp.O-77 (paromita98/RECONSTRUCTION-OF-GENOME-SCALE-METABOLIC-MODEL): GDP-glucose biosynthesis
Organism: an organism or community that the file does not name
8 reactions and 2 genes.

reaction | equation | compartment | EC | gene rule | PMID
rxn00216_c0: ATP:D-glucose 6-phosphotransferase | D-Glucose + ATP -> H+ + ADP + D-glucose-6-phosphate | cytosol | 2.7.1.1, 2.7.1.2 | NZ_AP017367_1_584197_585234 | -
rxn00704_c0: alpha-D-Glucose 1-phosphate 1,6-phosphomutase | Glucose-1-phosphate <-> D-glucose-6-phosphate | cytosol | 5.4.2.2, 2.7.5.1 | NZ_AP017367_1_5402901_5401276 | -
rxn00778_c0: D-Ribose 1,5-phosphomutase | Ribose 1-phosphate <-> ribose-5-phosphate | cytosol | 5.4.2.2, 2.7.5.1 | NZ_AP017367_1_5402901_5401276 | -
rxn01169_c0: ATP:beta-D-glucose 6-phosphotransferase | beta-D-Glucose + ATP -> H+ + ADP + beta-D-Glucose 6-phosphate | cytosol | 2.7.1.1, 2.7.1.2 | NZ_AP017367_1_584197_585234 | -
rxn12204_c0: alpha-D-glucose 1,6-phosphomutase | Glucose-1-phosphate <-> beta-D-Glucose 6-phosphate | cytosol | 5.4.2.2, 2.7.5.1 | NZ_AP017367_1_5402901_5401276 | -
rxn02379_c0: alpha-D-Hexose 1-phosphate 1,6-phosphomutase | alpha-D-Hexose 1-phosphate <-> alpha-D-Hexose 6-phosphate | cytosol | 5.4.2.2, 2.7.5.1 | NZ_AP017367_1_5402901_5401276 | -
rxn15115_c0: D-Ribose 1,5-phosphomutase | Ribose 1-phosphate <-> alpha-D-Ribose 5-phosphate | cytosol | 5.4.2.2, 2.7.5.1 | NZ_AP017367_1_5402901_5401276 | -
rxn15249_c0: ATP:alpha-D-glucose 6-phosphotransferase | ATP + ALPHA-D-GLUCOSE -> H+ + ADP + 6-O-phosphonato-alpha-D-glucopyranose | cytosol | 2.7.1.1, 2.7.1.2 | NZ_AP017367_1_584197_585234 | -

Genes: NZ_AP017367_1_584197_585234, NZ_AP017367_1_5402901_5401276